cholesterol degradation to androstenedione II (cholesterol dehydrogenase) in an organism or community that the file does not name
Subsystem of HB (cumbof/muODE), a genome-scale metabolic model of an organism or community that the file does not name. It holds 41 reactions and 3 genes.

reaction | equation | compartment | EC | gene rule | PMID
Succinyl-CoA:acetyl-CoA C-acyltransferase | CoA + 3-Oxoadipyl-CoA => Acetyl-CoA + Succinyl-CoA | cytosol | 2.3.1.16, 2.3.1.9 | DS996842_1_126 or DS996842_1_127 | -
acetyl-CoA:propanoyl-CoA 2-C-acetyltransferase | Acetyl-CoA + Propionyl-CoA <=> CoA + 2-Methylacetoacetyl-CoA | cytosol | 2.3.1.16, 2.3.1.9 | DS996842_1_126 or DS996842_1_127 | -
butanoyl-CoA:acetyl-CoA C-butanoyltransferase | Acetyl-CoA + Butyryl-CoA <=> CoA + 3-Oxohexanoyl-CoA | cytosol | 2.3.1.16, 2.3.1.9 | DS996842_1_126 or DS996842_1_127 | -
(S)-Hydroxyhexanoyl-CoA:NAD+ oxidoreductase | NAD + (S)-Hydroxyhexanoyl-CoA <=> H+ + NADH + 3-Oxohexanoyl-CoA | cytosol | 1.1.1.35 | DS996842_1_131 | -
Octanoyl-CoA:acetyl-CoA C-acyltransferase | Acetyl-CoA + Octanoyl-CoA <=> CoA + 3-Oxodecanoyl-CoA | cytosol | 2.3.1.16, 2.3.1.9 | DS996842_1_126 or DS996842_1_127 | -
(S)-Hydroxydecanoyl-CoA:NAD+ oxidoreductase | NAD + (S)-Hydroxydecanoyl-CoA <=> H+ + NADH + 3-Oxodecanoyl-CoA | cytosol | 1.1.1.35 | DS996842_1_131 | -
myristoyl-CoA:acetylCoA C-myristoyltransferase | Acetyl-CoA + Myristoyl-CoA <=> CoA + 3-Oxopalmitoyl-CoA | cytosol | 2.3.1.16, 2.3.1.9 | DS996842_1_126 or DS996842_1_127 | -
(S)-3-Hydroxyhexadecanoyl-CoA:NAD+ oxidoreductase | NAD + (S)-3-Hydroxyhexadecanoyl-CoA <=> H+ + NADH + 3-Oxopalmitoyl-CoA | cytosol | 1.1.1.35 | DS996842_1_131 | -
Decanoyl-CoA:acetyl-CoA C-acyltransferase | Acetyl-CoA + Decanoyl-CoA <=> CoA + 3-Oxododecanoyl-CoA | cytosol | 2.3.1.16, 2.3.1.9 | DS996842_1_126 or DS996842_1_127 | -
(S)-3-Hydroxydodecanoyl-CoA:NAD+ oxidoreductase | NAD + (S)-3-Hydroxydodecanoyl-CoA <=> H+ + NADH + 3-Oxododecanoyl-CoA | cytosol | 1.1.1.35 | DS996842_1_131 | -
Hexanoyl-CoA:acetyl-CoA C-acyltransferase | Acetyl-CoA + Hexanoyl-CoA <=> CoA + 3-Oxooctanoyl-CoA | cytosol | 2.3.1.16, 2.3.1.9 | DS996842_1_126 or DS996842_1_127 | -
(S)-Hydroxyoctanoyl-CoA:NAD+ oxidoreductase | NAD + (S)-Hydroxyoctanoyl-CoA <=> H+ + NADH + 3-Oxooctanoyl-CoA | cytosol | 1.1.1.35 | DS996842_1_131 | -
rxn03796 | CoA + Benzoyl acetyl-CoA <=> H+ + Acetyl-CoA + Benzoyl-CoA | cytosol | 2.3.1.16, 2.3.1.9 | DS996842_1_126 or DS996842_1_127 | -
Acyl-CoA:acetyl-CoA C-acyltransferase | Acetyl-CoA + Acyl-CoA <=> CoA + 3-Oxoacyl-CoA | cytosol | 2.3.1.16, 2.3.1.9 | DS996842_1_126 or DS996842_1_127 | -
(3S)-3-Hydroxyacyl-CoA:NAD+ oxidoreductase | NAD + (S)-3-Hydroxyacyl-CoA <=> H+ + NADH + 3-Oxoacyl-CoA | cytosol | 1.1.1.35 | DS996842_1_131 | -
Lauroyl-CoA:acetyl-CoA C-acyltransferase | Acetyl-CoA + Lauroyl-CoA <=> CoA + 3-Oxotetradecanoyl-CoA | cytosol | 2.3.1.16, 2.3.1.9 | DS996842_1_126 or DS996842_1_127 | -
(S)-3-Hydroxytetradecanoyl-CoA:NAD+ oxidoreductase | H+ + NADH + 3-Oxotetradecanoyl-CoA => NAD + (S)-3-Hydroxytetradecanoyl-CoA | cytosol | 1.1.1.35 | DS996842_1_131 | -
rxn07681 | Acetyl-CoA + OPC6-CoA <=> CoA + 3-Oxo-OPC8-CoA | cytosol | 2.3.1.16, 2.3.1.9 | DS996842_1_126 or DS996842_1_127 | -
rxn07680 | NAD + 3-Hydroxy-OPC8-CoA <=> H+ + NADH + 3-Oxo-OPC8-CoA | cytosol | 1.1.1.35 | DS996842_1_131 | -
rxn07685 | Acetyl-CoA + OPC4-CoA <=> CoA + 3-Oxo-OPC6-CoA | cytosol | 2.3.1.16, 2.3.1.9 | DS996842_1_126 or DS996842_1_127 | -
rxn07684 | NAD + 3-Hydroxy-OPC6-CoA <=> H+ + NADH + 3-Oxo-OPC6-CoA | cytosol | 1.1.1.35 | DS996842_1_131 | -
rxn07689 | Acetyl-CoA + (+)-7-Isojasmonic acid CoA <=> CoA + 3-Oxo-OPC4-CoA | cytosol | 2.3.1.16, 2.3.1.9 | DS996842_1_126 or DS996842_1_127 | -
rxn07688 | NAD + 3-Hydroxy-OPC4-CoA <=> H+ + NADH + 3-Oxo-OPC4-CoA | cytosol | 1.1.1.35 | DS996842_1_131 | -
rxn07727 | Acetyl-CoA + (4Z,7Z,10Z,13Z,16Z,19Z)-Docosahexaenoyl-CoA <=> CoA + (6Z,9Z,12Z,15Z,18Z,21Z)-3-Oxotetracosahexa-6,9,12,15,18,21-enoyl-CoA | cytosol | 2.3.1.16, 2.3.1.9 | DS996842_1_126 or DS996842_1_127 | -
rxn07743 | Acetyl-CoA + (4Z,7Z,10Z,13Z,16Z)-Docosapentaenoyl-CoA <=> CoA + (6Z,9Z,12Z,15Z,18Z)-3-Oxotetracosapenta-6,9,12,15,18-enoyl-CoA | cytosol | 2.3.1.16, 2.3.1.9 | DS996842_1_126 or DS996842_1_127 | -
7-methyl-3-oxo-6-octenoyl-CoA:acetyl-CoA C-acyltransferase | CoA + 7-Methyl-3-oxo-6-octenoyl-CoA <=> Acetyl-CoA + 5-Methylhex-4-enoyl-CoA | cytosol | 2.3.1.16, 2.3.1.9 | DS996842_1_126 or DS996842_1_127 | -
3-methylcrotonyl-CoA:acetyl-CoA C-acyltransferase | CoA + 5-Methyl-3-oxo-4-hexenoyl-CoA <=> H+ + Acetyl-CoA + Dimethylacryloyl-CoA | cytosol | 2.3.1.16, 2.3.1.9 | DS996842_1_126 or DS996842_1_127 | -
(S)-3-Hydroxybutanoyl-CoA:NAD+ oxidoreductase | NAD + (S)-3-Hydroxybutyryl-CoA <=> H+ + NADH + Acetoacetyl-CoA | cytosol | 1.1.1.35 | DS996842_1_131 | -
3alpha,7alpha,24-trihydroxy-5beta-cholestanoyl-CoA:NAD+ oxidoreductase | NAD + 3alpha,7alpha,24-Trihydroxy-5beta-cholestanoyl-CoA <=> H+ + NADH + 3alpha,7alpha-Dihydroxy-5beta-24-oxocholestanoyl-CoA | cytosol | 1.1.1.35 | DS996842_1_131 | -
acetyl-CoA C-acyltransferase, putative / 3-ketoacyl-CoA thiolase, putative | CoA + 3alpha,7alpha-Dihydroxy-5beta-24-oxocholestanoyl-CoA => Propionyl-CoA + Chenodeoxyglycocholoyl-CoA | cytosol | 2.3.1.16, 2.3.1.9 | DS996842_1_126 or DS996842_1_127 | -
3alpha,7alpha,12alpha-trihydroxy-5beta-cholanoyl-CoA:propanoyl-CoA C-acyltransferase | Propionyl-CoA + Choloyl-CoA <=> CoA + 3alpha,7alpha,12alpha-Trihydroxy-5beta-24-oxocholestanoyl-CoA | cytosol | 2.3.1.176 | DS996842_1_126 | -
3alpha,7alpha,12alpha,24-tetrahydroxy-5beta-cholestanoyl-CoA:NAD+ oxidoreductase | NAD + 3alpha,7alpha,12alpha,24-Tetrahydroxy-5beta-cholestanoyl-CoA <=> H+ + NADH + 3alpha,7alpha,12alpha-Trihydroxy-5beta-24-oxocholestanoyl-CoA | cytosol | 1.1.1.35 | DS996842_1_131 | -
3alpha,7alpha,12alpha,24-tetrahydroxy-5beta-cholestanoyl-CoA:NAD+ oxidoreductase | NAD + (24R,25R)-3alpha,7alpha,12alpha,24-Tetrahydroxy-5beta-cholestan-26- oyl-CoA <=> H+ + NADH + 3alpha,7alpha,12alpha-Trihydroxy-5beta-24-oxocholestanoyl-CoA | cytosol | 1.1.1.35 | DS996842_1_131 | -
4,8,12-Trimethyltridecanoyl-CoA:propanoyl-CoA C2-4,8,12-trimethyltridecanoyltransferase | Propionyl-CoA + 4,8,12-Trimethyltridecanoyl-CoA <=> CoA + 3-Oxopristanoyl-CoA | cytosol | 2.3.1.176 | DS996842_1_126 | -
Propanoyl-CoA:acetyl-CoA C-acyltransferase | Propionyl-CoA + Chenodeoxycholoyl-CoA <=> CoA + 3alpha,7alpha-Dihydroxy-5beta-24-oxocholestanoyl-CoA | cytosol | 2.3.1.176 | DS996842_1_126 | -
(3S)-3-Hydroxyacyl-CoA:NAD+ oxidoreductase | NAD + (Hydroxymethylphenyl)succinyl-CoA <=> H+ + NADH + Benzoylsuccinyl-CoA | cytosol | 1.1.1.35 | DS996842_1_131 | -
(S)-3-hydroxyacyl-CoA:NAD+ oxidoreductase | H+ + NADH + 3-Oxoadipyl-CoA => NAD + (3S)-3-Hydroxyadipyl-CoA | cytosol | 1.1.1.35 | DS996842_1_131 | -
3-hydroxy-5-methylhex-4-enoyl-CoA:NAD+ oxidoreductase | NAD + 3-Hydroxy-5-methylhex-4-enoyl-CoA <=> H+ + NADH + 5-Methyl-3-oxo-4-hexenoyl-CoA | cytosol | 1.1.1.35 | DS996842_1_131 | -
3-hydroxyacyl-CoA dehydrogenase (3-oxooctadecanoyl-CoA) | NAD + (S)-3-Hydroxyoctadecanoyl-CoA => H+ + NADH + 3-Oxostearoyl-CoA | cytosol | 1.1.1.35 | DS996842_1_131 | -
3-ketoacyl-CoA thiolase | CoA + 3-Oxostearoyl-CoA => H+ + Acetyl-CoA + Palmitoyl-CoA | cytosol | 2.3.1.16, 2.3.1.9 | DS996842_1_126 or DS996842_1_127 | -
3-Hydroxy-2-methylpropanoate:NAD+ oxidoreductase | NAD + (2R)-3-hydroxy-2-methylpropanoate <=> H+ + NADH + (2S)-2-methyl-3-oxopropanoate | cytosol | 1.1.1.35 | DS996842_1_131 | -